Cardiolipin Biosynthesis CL(18:1(11Z)/18:1(9Z)/18:1(11Z)/20:4(5Z,8Z,11Z,14Z)) (SMP0070504, PW071520)

Organism: Mus musculus
Category: Metabolic

Summary
Cardiolipin (CL) is an important component of the inner mitochondrial membrane where it constitutes about 20% of the total lipid composition. It is essential for the optimal function of numerous enzymes that are involved in mitochondrial energy metabolism (Wikipedia). Cardiolipin biosynthesis occurs mainly in the mitochondria, but there also exists an alternative synthesis route for CDP-diacylglycerol that takes place in the endoplasmic reticulum. This second route may supplement this pathway. All membrane-localized enzymes are coloured dark green in the image. First, dihydroxyacetone phosphate (or glycerone phosphate) from glycolysis is used by the cytosolic enzyme glycerol-3-phosphate dehydrogenase [NAD(+)] to synthesize sn-glycerol 3-phosphate. Second, the mitochondrial outer membrane enzyme glycerol-3-phosphate acyltransferase esterifies an acyl-group to the sn-1 position of sn-glycerol 3-phosphate to form 1-acyl-sn-glycerol 3-phosphate (lysophosphatidic acid or LPA). Third, the enzyme 1-acyl-sn-glycerol-3-phosphate acyltransferase converts LPA into phosphatidic acid (PA or 1,2-diacyl-sn-glycerol 3-phosphate) by esterifying an acyl-group to the sn-2 position of the glycerol backbone. PA is then transferred to the inner mitochondrial membrane to continue cardiolipin synthesis. Fourth, magnesium-dependent phosphatidate cytidylyltransferase catalyzes the conversion of PA into CDP-diacylglycerol. Fifth, CDP-diacylglycerol--glycerol-3-phosphate 3-phosphatidyltransferase synthesizes phosphatidylglycerophosphate (PGP). Sixth, phosphatidylglycerophosphatase and protein-tyrosine phosphatase dephosphorylates PGP to form phosphatidylglycerol (PG). Last, cardiolipin synthase catalyzes the synthesis of cardiolipin by transferring a phosphatidyl group from a second CDP-diacylglycerol to PG. It requires a divalent metal cation cofactor.

Proteins
Glycerol-3-phosphate acyltransferase 1, mitochondrial (Gpam, Q61586); Phosphatidylglycerophosphatase and protein-tyrosine phosphatase 1 (Ptpmt1, Q66GT5); CDP-diacylglycerol--glycerol-3-phosphate 3-phosphatidyltransferase, mitochondrial (Pgs1, Q8BHF7); Phosphatidate cytidylyltransferase 2 (Cds2, Q99L43); 1-acyl-sn-glycerol-3-phosphate acyltransferase epsilon (Agpat5, Q9D1E8); Cardiolipin synthase (CMP-forming) (Crls1, Q80ZM8); Glycerol-3-phosphate dehydrogenase [NAD(+)], cytoplasmic (Gpd1, P13707)

Metabolites
CDP-DG(18:1(11Z)/18:1(9Z)); CDP-DG(18:1(11Z)/20:4(5Z,8Z,11Z,14Z)); CL(18:1(11Z)/18:1(9Z)/18:1(11Z)/20:4(5Z,8Z,11Z,14Z)); Coenzyme A; Cytidine monophosphate; Cytidine triphosphate; Dihydroxyacetone phosphate; Glycerol 3-phosphate; Hydrogen Ion; LPA(18:1(11Z)/0:0); NAD; NADH; Oleoyl-CoA; PA(18:1(11Z)/18:1(9Z)); PG(18:1(11Z)/18:1(9Z)); PGP(18:1(11Z)/18:1(9Z)); Phosphate; Pyrophosphate; Water; cis-Vaccenoyl-CoA

Steps
1. NADH + Dihydroxyacetone phosphate + Hydrogen Ion => NAD + Glycerol 3-phosphate; enzyme: Glycerol-3-phosphate dehydrogenase [NAD(+)], cytoplasmic (Gpd1)
2. Glycerol 3-phosphate + cis-Vaccenoyl-CoA => Coenzyme A + LPA(18:1(11Z)/0:0); enzyme: Glycerol-3-phosphate acyltransferase 1, mitochondrial (Gpam)
3. Oleoyl-CoA + LPA(18:1(11Z)/0:0) => Coenzyme A + PA(18:1(11Z)/18:1(9Z)); enzyme: 1-acyl-sn-glycerol-3-phosphate acyltransferase epsilon (Agpat5)
4. Transport: PA(18:1(11Z)/18:1(9Z)) [Mitochondrial Outer Membrane] => PA(18:1(11Z)/18:1(9Z)) [Mitochondrial Inner Membrane]
5. Cytidine triphosphate + PA(18:1(11Z)/18:1(9Z)) => CDP-DG(18:1(11Z)/18:1(9Z)) + Pyrophosphate; enzyme: Phosphatidate cytidylyltransferase 2 (Cds2); EC 2.7.7.41
6. CDP-DG(18:1(11Z)/18:1(9Z)) + Glycerol 3-phosphate => Cytidine monophosphate + PGP(18:1(11Z)/18:1(9Z)); enzyme: CDP-diacylglycerol--glycerol-3-phosphate 3-phosphatidyltransferase, mitochondrial (Pgs1); EC 2.7.8.5
7. PGP(18:1(11Z)/18:1(9Z)) + Water => PG(18:1(11Z)/18:1(9Z)) + Phosphate; enzyme: Phosphatidylglycerophosphatase and protein-tyrosine phosphatase 1 (Ptpmt1)
8. CDP-DG(18:1(11Z)/20:4(5Z,8Z,11Z,14Z)) + PG(18:1(11Z)/18:1(9Z)) => Cytidine monophosphate + CL(18:1(11Z)/18:1(9Z)/18:1(11Z)/20:4(5Z,8Z,11Z,14Z)); enzyme: Cardiolipin synthase (CMP-forming) (Crls1)

Linked pathways
Glycolysis via Dihydroxyacetone phosphate